Pathway: Mismatch repair - Streptococcus pneumoniae D39 (virulent serotype 2)
KEGG pathway spd03430
Organism: Streptococcus pneumoniae D39 (virulent serotype 2) (Prokaryotes > Bacteria > Bacilli > Streptococcus)
The steps and any description are KEGG's general ones. This genome's genes are matched to them by orthology.
Class: Genetic Information Processing > Replication and repair

Genes
- mutS (SPD_1903): DNA mismatch repair protein MutS [K03555]
- SPD_0371: MutS2 family protein [K07456]
- hexB (SPD_0165): DNA mismatch repair protein HexB [K03572]
- pcrA (SPD_0973): ATP-dependent DNA helicase PcrA [K03657; EC 5.6.2.4]
- xseA (SPD_1067): exodeoxyribonuclease VII, large subunit [K03601; EC 3.1.11.6]
- xseB (SPD_1066): exodeoxyribonuclease VII, small subunit [K03602; EC 3.1.11.6]
- recJ (SPD_0532): single-stranded-DNA-specific exonuclease RecJ [K07462; EC 3.1.-.-]
- SPD_1711: single-strand binding protein family protein [K03111]
- ssb (SPD_1369): single-strand binding protein [K03111]
- dnaE (SPD_0788): DNA polymerase III, alpha subunit [K02337; EC 2.7.7.7]
- polC (SPD_0254): DNA polymerase III, alpha subunit, Gram-positive type [K03763; EC 2.7.7.7]
- dnaN (SPD_0002): DNA polymerase III, beta subunit [K02338; EC 2.7.7.7]
- dnaX (SPD_0760): DNA polymerase III, gamma and tau subunits [K02343; EC 2.7.7.7]
- holA (SPD_0666): DNA polymerase III, delta subunit [K02340; EC 2.7.7.7]
- holB (SPD_0826): DNA polymerase III, delta prime subunit [K02341; EC 2.7.7.7]
- SPD_0879: exonuclease [K02342; EC 2.7.7.7]
- ligA (SPD_1001): DNA ligase, NAD-dependent [K01972; EC 6.5.1.2]
